NL_bin_26_pep (JianfengLiu1/Biohydrogen_GEMs_iMeta): genome-scale metabolic model of an organism or community that the file does not name
File NL_bin_26_pep.xml in the GitHub repository JianfengLiu1/Biohydrogen_GEMs_iMeta.

The model has 1037 reactions, 764 metabolites and 306 genes. Metabolites by compartment: cytosol 561, extracellular space 137, periplasm 66.
The model file names no subsystems; reactions are grouped by the subsystem or pathway that their identifiers have in BiGG, VMH, KEGG or MetaCyc, so a group may be only a fragment of its pathway.

Subsystems (reactions, genes):
- Exchange and demand reactions: 139, 0
- Transport: 70, 27
- Cofactor and Prosthetic Group Biosynthesis: 69, 37
- Nucleotide Salvage Pathway: 67, 33
- Membrane Lipid Metabolism: 47, 10
- Transport, Inner Membrane: 37, 19
- Alternate Carbon Metabolism: 32, 20
- Cell Envelope Biosynthesis: 31, 15
- Transport, Outer Membrane Porin: 25, 5
- Purine and Pyrimidine Biosynthesis: 23, 16
- Glycerophospholipid metabolism: 19, 5
- Inorganic Ion Transport and Metabolism: 19, 9
- Tyrosine, Tryptophan, and Phenylalanine Metabolism: 19, 5
- Murein Recycling: 17, 6
- Glycolysis / Gluconeogenesis: 16, 13
- Arginine and proline metabolism: 15, 10
- Transport, extracellular: 15, 5
- Valine, leucine, and isoleucine metabolism: 15, 4
- Methionine Metabolism: 15, 8
- Transport, Outer Membrane: 14, 3
- Nucleotide Metabolism: 13, 6
- Oxidative Phosphorylation: 13, 11
- Reactions with no subsystem: 13, 6
- Cofactor and Prosthetic Group Metabolism: 12, 5
- Threonine and Lysine Metabolism: 11, 7
- ATP-driven transport: 10, 3
- Histidine metabolism: 10, 5
- Lipids: 9, 3
- Citric Acid Cycle: 9, 9
- Amino Acid Metabolism: 9, 1
- Glycine and Serine Metabolism: 9, 6
- Folate Metabolism: 9, 7
- Pyruvate metabolism: 8, 6
- Amino acids and related molecules: 8, 4
- Murein Biosynthesis: 8, 4
- Valine, leucine and isoleucine degradation: 7, 4
- Pentose phosphate pathway: 7, 6
- Glutamate metabolism: 7, 4
- Butanoate metabolism: 6, 4
- Alanine and Aspartate Metabolism: 6, 5
- Purine metabolism: 6, 4
- Metabolite Repair: 6, 1
- Fatty Acid Metabolism: 5, 1
- Aromatic Compound degradation: 5, 0
- Nitrogen metabolism: 5, 4
- Heavy Metal Tolerance: 5, 2
- Energy Metabolism: 5, 8
- Fatty Acid Degradation: 4, 2
- Selenoamino acid metabolism: 4, 3
- Cysteine Metabolism: 4, 5
- NAD Metabolism: 4, 3
- Lysine metabolism: 3, 2
- Nucleotides: 3, 1
- Membrane bioenergetics: 3, 3
- Pyrimidine metabolism: 3, 2
- Terpenoid backbone biosynthesis: 3, 2
- Transport, solvent extrusion: 3, 3
- Fatty acid synthesis: 3, 2
- Anaplerotic Reactions: 3, 3
- Ubiquinone and other terpenoid-quinone biosynthesis: 2, 1
- Secondary transporters: 2, 3
- Vitamins and Cofactor Biosynthesis: 2, 1
- Nucleotides and nucleic acids: 2, 3
- Nicotinate and nicotinamide metabolism: 2, 1
- Glycine, serine and threonine metabolism: 2, 2
- ROS Detoxification: 2, 2
- Folate biosynthesis: 2, 0
- Riboflavin metabolism: 2, 2
- One carbon pool by folate: 2, 2
- Central Metabolism: 2, 1
- Lipid Metabolism: 2, 2
- Polyprenyl Metabolism: 2, 1
- Energy Production and Conversion: 2, 0
- Biomass and maintenance functions: 2, 1
- Stickland Reaction: 2, 1
- Gluconeogenesis: 2, 1
- TCA cycle: 2, 1
- PHAs Metabolism: 2, 0
- Aminosugar metabolism: 2, 2
- Pantothenate and CoA biosynthesis: 1, 1
- Purine metabolism (De novo): 1, 1
- IMP Biosynthesis: 1, 2
- Carbohydrate Metabolism: 1, 0
- Other Amino Acid Metabolism: 1, 0
- Lysine biosynthesis: 1, 0
- Iron uptake and metabolism: 1, 0
- Galactose metabolism: 1, 0
- DGLU transport: 1, 0
- Glyoxylate Metabolism: 1, 1
- Photorespiration/Glyoxylate Degredation: 1, 1
- Glutathione metabolism: 1, 1
- Hydrogen production: 1, 4
- Citrate cycle (TCA cycle): 1, 1
- L-alpha-aminoadipic acid (L-AAA) biosynthesis: 1, 0
- Starch and sucrose metabolism: 1, 1
- Cysteine and methionine metabolism: 1, 0
- Methylglyoxal Metabolism: 1, 0
- Oxidoreduction of electron transfer metabolites: 1, 2
- Tryptophan metabolism: 1, 0
- Propanoate metabolism: 1, 1
- Glyoxylate and dicarboxylate metabolism: 1, 0
- Thiamine metabolism: 1, 0
- Amino sugar and nucleotide sugar metabolism: 1, 1
- Channel-type facilitator: 1, 2
- Sulfur metabolism: 1, 0
- CoA Biosynthesis: 1, 0
- Amino acid metabolism: Valine, Leucine and Isoleucine biosynthesis: 1, 0
- Valine, leucine and isoleucine biosynthesis: 1, 0
- Sulfite metabolism: 1, 0
- Cofactor and Prosthetic Group Biosynthesis, Thiamine Metabolism: 1, 0
- Intracellular demand: 1, 0

Biomass reaction Biomass reaction: 0.000223 10-Formyltetrahydrofolate + 0.513689 L-Alanine + 0.000223 S-Adenosyl-L-methionine + 0.295792 L-Arginine + 0.241055 L-Asparagine + 0.241055 L-Aspartate + 54.1248 ATP + 0.005205 Calcium + 0.005205 Chloride + 0.000576 Coenzyme A + 0.0001 Co2+ + 0.133508 CTP + 0.000709 Copper + 0.09158 L-Cysteine + 0.026166 DATP + 0.027017 DCTP + 0.027017 DGTP + 0.026166 DTTP + 0.000223 Flavin adenine dinucleotide oxidized + 0.006715 Fe2+ + 0.007808 Iron (Fe3+) + 0.26316 L-Glutamine + 0.26316 L-Glutamate + 0.612638 Glycine + 0.215096 GTP + 48.6015 H2O + 0.094738 L-Histidine + 0.290529 L-Isoleucine + 0.195193 Potassium + 0.450531 L-Leucine + 0.343161 L-Lysine + 0.153686 L-Methionine + 0.008675 Magnesium + 0.000223 5,10-Methylenetetrahydrofolate + 0.000691 Manganese + 0.0001 Menaquinol 8 + 0.001831 Nicotinamide adenine dinucleotide + 0.000447 Nicotinamide adenine dinucleotide phosphate + 0.185265 L-Phenylalanine + 0.221055 L-Proline + 0.000223 Pyridoxal 5'-phosphate + 0.000223 Riboflavin C17H20N4O6 + 0.215792 L-Serine + 0.004338 Sulfate + 0.000223 5,6,7,8-Tetrahydrofolate + 0.000223 Thiamine diphosphate + 0.253687 L-Threonine + 0.056843 L-Tryptophan + 0.137896 L-Tyrosine + 0.1 Undecaprenyl-diphospho-N-acetylmuramoyl-(N-acetylglucosamine)-L-ala-D-glu-meso-2,6-diaminopimeloyl-D-ala-D-ala + 0.144104 UTP + 0.423162 L-Valine + 0.000341 Zinc => 53.95 ADP + 53.95 H+ + 53.9457 Phosphate + 0.773903 Diphosphate